Lactobacillus paracasei strain DPC2071 (Tjmoutinho/Lactobacillus): Citrate cycle (TCA cycle)
Organism: Lacticaseibacillus paracasei
3 reactions and 2 genes.
The model file names no subsystems; reactions are grouped by the subsystem or pathway that their identifiers have in BiGG, VMH, KEGG or MetaCyc, so a group may be only a fragment of its pathway.

1. (S)-malate hydro-lyase (fumarate-forming), EC 4.2.1.2
   L-Malate <=> H2O + Fumarate  (cytosol)
   Genes: 1597__SBML_DOTrSBML_DOT__peg_._2500

2. 3-Carboxy-1-hydroxypropyl-ThPP:lipoamde, EC 1.2.4.2
   Lipoamide + 3-Carboxy-1-hydroxypropyl-ThPP <=> TPP + S-Succinyldihydrolipoamide  (cytosol)
   Genes: 1597__SBML_DOTrSBML_DOT__peg_._355

3. 2-Oxoglutarate:Thiamin diphosphate 2-oxidoreductase(decarboxylating, EC 1.2.4.2
   2-Oxoglutarate + TPP + H+ => CO2 + 3-Carboxy-1-hydroxypropyl-ThPP  (cytosol)
   Genes: 1597__SBML_DOTrSBML_DOT__peg_._355

Genes: 1597__SBML_DOTrSBML_DOT__peg_._355, 1597__SBML_DOTrSBML_DOT__peg_._2500